Glycerophospholipid metabolism in an organism or community that the file does not name
Subsystem of acIII-FNE-F8 (celawson87/reverseEcology), a genome-scale metabolic model of an organism or community that the file does not name. It holds 4 reactions and 4 genes.
The model file names no subsystems; reactions are grouped by the subsystem or pathway that their identifiers have in BiGG, VMH, KEGG or MetaCyc, so a group may be only a fragment of its pathway.

reaction | equation | compartment | EC | gene rule | PMID
sn-Glycero-3-phosphoethanolamine glycerophosphohydrolase | H2O + Glycerophosphoethanolamine → Glycerol-3-phosphate + Aminoethanol | cytosol | 3.1.4.2, 3.1.4.46 | acIII-FNE-F8_CDS_2749 or acIII-FNE-F8_CDS_3689 | -
sn-Glycerol-3-phosphate:NADP+ 2-oxidoreductase | NADP + Glycerol-3-phosphate ⇌ NADPH + H+ + Glycerone-phosphate | cytosol | 1.1.1.94 | acIII-FNE-F8_CDS_3861 or acIII-FNE-F8_CDS_4297 | -
sn-Glycerol-3-phosphate:NAD+ 2-oxidoreductase | NAD + Glycerol-3-phosphate ⇌ NADH + H+ + Glycerone-phosphate | cytosol | 1.1.1.8, 1.1.1.94 | acIII-FNE-F8_CDS_3861 or acIII-FNE-F8_CDS_4297 | -
sn-Glycero-3-phosphocholine glycerophosphohydrolase | H2O + Glycerophosphocholine → Glycerol-3-phosphate + Choline | cytosol | 3.1.4.2, 3.1.4.46 | acIII-FNE-F8_CDS_2749 or acIII-FNE-F8_CDS_3689 | -

Genes: acIII-FNE-F8_CDS_2749, acIII-FNE-F8_CDS_3689, acIII-FNE-F8_CDS_3861, acIII-FNE-F8_CDS_4297